A KEGG organism pathway
Organism: Halomonas sp. SH5A2 (Prokaryotes > Bacteria > other Gammaproteobacteria > Halomonas)
Derived from the reference map by orthology, which does not show that the pathway is active here.

Interactions and regulation (reference wiring, genes placed by orthology):
Key: -> activation, -| inhibition, => induced expression, =| repressed expression, --- binding, -+- dissociation, ..> indirect effect, -/- lost interaction, ... state change.
cheA -> cheY; HXW73_00505 [cheB]/HXW73_07530 [cheBR] (phosphorylation)
HXW73_00505 [cheB]/HXW73_07530 [cheBR] -> HXW73_16480 [mcp] group (HXW73_16480 [mcp], HXW73_16725 [mcp], HXW73_16730 [mcp], HXW73_09220 [mcp], HXW73_14920 [mcp], HXW73_15595 [tsr], HXW73_00495 [tsr], HXW73_00510 [tar]) (demethylation, inhibition)
HXW73_16480 [mcp] group -> the complex of cheW + cheA
cheY ..> the complex of fliN + fliM + fliG
the complex of fliN + fliM + fliG ..> the complex of motA/HXW73_00555 [motA] + motB/HXW73_00560 [motB]
HXW73_00500 [cheR]/HXW73_07530 [cheBR] -> HXW73_16480 [mcp] group (methylation, inhibition)
cheZ -| cheY (dephosphorylation)
fliN -| cheY (dephosphorylation)
D-Ribose -> HXW73_15195 [rbsB]
Serine -> HXW73_15595 [tsr]/HXW73_00495 [tsr]
HXW73_15595 [tsr]/HXW73_00495 [tsr] -> the complex of cheW + cheA
L-Aspartate -> HXW73_00510 [tar]
HXW73_00510 [tar] -> the complex of cheW + cheA

Genes:
HXW73_16480: cache domain-containing protein [K03406]
HXW73_16725: HAMP domain-containing protein [K03406]
HXW73_16730: HAMP domain-containing protein [K03406]
HXW73_09220: methyl-accepting chemotaxis protein [K03406]
HXW73_14920: MCP four helix bundle domain-containing protein [K03406]
HXW73_15595: HAMP domain-containing protein [K05874]
HXW73_00495: HAMP domain-containing protein [K05874]
HXW73_00510: HAMP domain-containing protein [K05875]
HXW73_15195: ABC transporter substrate-binding protein [K10439]
cheA (HXW73_00485): chemotaxis protein CheA [K03407; EC 2.7.13.3]
cheW (HXW73_00490): chemotaxis protein CheW [K03408]
cheY (HXW73_00515): chemotaxis response regulator CheY [K03413]
cheZ (HXW73_00520): protein phosphatase CheZ [K03414]
HXW73_00505: chemotaxis response regulator protein-glutamate methylesterase [K03412; EC 3.1.1.61, 3.5.1.44]
HXW73_07530: PAS domain-containing protein [K13924; EC 2.1.1.80, 3.1.1.61]
HXW73_00500: chemotaxis protein CheR [K00575; EC 2.1.1.80]
fliG (HXW73_00420): flagellar motor switch protein FliG [K02410]
fliM (HXW73_00390): flagellar motor switch protein FliM [K02416]
fliN (HXW73_00385): flagellar motor switch protein FliN [K02417]
motA (HXW73_00475): flagellar motor stator protein MotA [K02556]
HXW73_00555: MotA/TolQ/ExbB proton channel family protein [K02556]
motB (HXW73_00480): flagellar motor protein MotB [K02557]
HXW73_00560: OmpA family protein [K02557]

Name of this pathway: Bacterial chemotaxis - Halomonas sp. SH5A2
KEGG pathway hash02030
Class: Cellular Processes > Cell motility
